One subsystem of KBase model GCF_000196115.1, a genome-scale metabolic model of Rhodopirellula baltica SH 1: 3 reactions and 7 genes.
The model file names no subsystems; reactions are grouped by the subsystem or pathway that their identifiers have in BiGG, VMH, KEGG or MetaCyc, so a group may be only a fragment of its pathway.

1. ATP:glycerol 3-phosphotransferase, EC 2.7.1.30
   ATP + Glycerol ⇌ ADP + H+ + Glycerol-3-phosphate  (cytosol)
   Genes: RB3762

2. Glycerol:NAD+ oxidoreductase, EC 1.1.1.-, 1.1.1.1, 1.1.1.21
   NAD + Glycerol ⇌ NADH + H+ + D-Glyceraldehyde  (cytosol)
   Genes: RB10805 and RB11151 and RB5948

3. D-Glyceraldehyde:NAD+ oxidoreductase, EC 1.2.1.3
   H2O + NAD + D-Glyceraldehyde → NADH + 2 H+ + Glycerate  (cytosol)
   Genes: RB9262 and RB10172 and RB683

Genes: RB3762, RB10805, RB11151, RB5948, RB9262, RB10172, RB683

Subsystem: Glycerolipid metabolism